Generated by homology with MetaCyc database (JunGeng/Microbiota-D3), a genome-scale metabolic model of Streptococcus constellatus subsp. constellatus: subsystems with one or two reactions (part 3 of 4)

2-methylpropene degradation
1. acetyl-CoA C-acetyltransferase;acetoacetyl-CoA thiolase;acetyl-CoA acetyltransferase;acetoacetyl-CoA beta-ketothiolase (ACETYL-COA-ACETYLTRANSFER-RXN), EC 2.3.1.9
   2 acetyl-CoA <-> acetoacetyl-CoA + coenzyme A  (system)
   Genes: I6J13_RS02125 or I6J13_RS08145
2. (S)-3-hydroxybutyryl-CoA dehydrogenase;hydroxybutyryl-coA dehydrogenase;(S)-3-hydroxybutanoyl-CoA dehydrogeanse (RXN-11662), EC 1.1.1.35
   NAD+ + (S)-3-hydroxybutanoyl-CoA <-> acetoacetyl-CoA + NADH + H+  (system)
   Genes: I6J13_RS02130

acetoacetate degradation (to acetyl CoA)
1. acetyl-CoA C-acetyltransferase;acetoacetyl-CoA thiolase;acetyl-CoA acetyltransferase;acetoacetyl-CoA beta-ketothiolase (ACETYL-COA-ACETYLTRANSFER-RXN), EC 2.3.1.9
   2 acetyl-CoA <-> acetoacetyl-CoA + coenzyme A  (system)
   Genes: I6J13_RS02125 or I6J13_RS08145

acetyl-CoA fermentation to butanoate II
1. acetyl-CoA C-acetyltransferase;acetoacetyl-CoA thiolase;acetyl-CoA acetyltransferase;acetoacetyl-CoA beta-ketothiolase (ACETYL-COA-ACETYLTRANSFER-RXN), EC 2.3.1.9
   2 acetyl-CoA <-> acetoacetyl-CoA + coenzyme A  (system)
   Genes: I6J13_RS02125 or I6J13_RS08145

ethylmalonyl-CoA pathway
1. acetyl-CoA C-acetyltransferase;acetoacetyl-CoA thiolase;acetyl-CoA acetyltransferase;acetoacetyl-CoA beta-ketothiolase (ACETYL-COA-ACETYLTRANSFER-RXN), EC 2.3.1.9
   2 acetyl-CoA <-> acetoacetyl-CoA + coenzyme A  (system)
   Genes: I6J13_RS02125 or I6J13_RS08145

isopropanol biosynthesis (engineered)
1. acetyl-CoA C-acetyltransferase;acetoacetyl-CoA thiolase;acetyl-CoA acetyltransferase;acetoacetyl-CoA beta-ketothiolase (ACETYL-COA-ACETYLTRANSFER-RXN), EC 2.3.1.9
   2 acetyl-CoA <-> acetoacetyl-CoA + coenzyme A  (system)
   Genes: I6J13_RS02125 or I6J13_RS08145

ketolysis
1. acetyl-CoA C-acetyltransferase;acetoacetyl-CoA thiolase;acetyl-CoA acetyltransferase;acetoacetyl-CoA beta-ketothiolase (ACETYL-COA-ACETYLTRANSFER-RXN), EC 2.3.1.9
   2 acetyl-CoA <-> acetoacetyl-CoA + coenzyme A  (system)
   Genes: I6J13_RS02125 or I6J13_RS08145

methyl tert-butyl ether degradation
1. acetyl-CoA C-acetyltransferase;acetoacetyl-CoA thiolase;acetyl-CoA acetyltransferase;acetoacetyl-CoA beta-ketothiolase (ACETYL-COA-ACETYLTRANSFER-RXN), EC 2.3.1.9
   2 acetyl-CoA <-> acetoacetyl-CoA + coenzyme A  (system)
   Genes: I6J13_RS02125 or I6J13_RS08145
2. (S)-3-hydroxybutyryl-CoA dehydrogenase;hydroxybutyryl-coA dehydrogenase;(S)-3-hydroxybutanoyl-CoA dehydrogeanse (RXN-11662), EC 1.1.1.35
   NAD+ + (S)-3-hydroxybutanoyl-CoA <-> acetoacetyl-CoA + NADH + H+  (system)
   Genes: I6J13_RS02130

polyhydroxybutanoate biosynthesis
1. acetyl-CoA C-acetyltransferase;acetoacetyl-CoA thiolase;acetyl-CoA acetyltransferase;acetoacetyl-CoA beta-ketothiolase (ACETYL-COA-ACETYLTRANSFER-RXN), EC 2.3.1.9
   2 acetyl-CoA <-> acetoacetyl-CoA + coenzyme A  (system)
   Genes: I6J13_RS02125 or I6J13_RS08145

pyruvate fermentation to acetone
1. acetyl-CoA C-acetyltransferase;acetoacetyl-CoA thiolase;acetyl-CoA acetyltransferase;acetoacetyl-CoA beta-ketothiolase (ACETYL-COA-ACETYLTRANSFER-RXN), EC 2.3.1.9
   2 acetyl-CoA <-> acetoacetyl-CoA + coenzyme A  (system)
   Genes: I6J13_RS02125 or I6J13_RS08145

L-valine biosynthesis
1. pyruvate:pyruvate acetaldehydetransferase (decarboxylating);alpha-acetolactate synthase;(S)-2-acetolactate synthase (ACETOLACTSYN-RXN), EC 2.2.1.6
   H+ + 2 pyruvate -> (S)-2-acetolactate + CO2  (system)
   Genes: alsS

pyruvate fermentation to (R)-acetoin I
1. pyruvate:pyruvate acetaldehydetransferase (decarboxylating);alpha-acetolactate synthase;(S)-2-acetolactate synthase (ACETOLACTSYN-RXN), EC 2.2.1.6
   H+ + 2 pyruvate -> (S)-2-acetolactate + CO2  (system)
   Genes: alsS

pyruvate fermentation to (R)-acetoin II
1. pyruvate:pyruvate acetaldehydetransferase (decarboxylating);alpha-acetolactate synthase;(S)-2-acetolactate synthase (ACETOLACTSYN-RXN), EC 2.2.1.6
   H+ + 2 pyruvate -> (S)-2-acetolactate + CO2  (system)
   Genes: alsS
2. alpha-acetolactate decarboxylase (ACETOLACTATE-DECARBOXYLASE-RXN), EC 4.1.1.5
   (S)-2-acetolactate + H+ -> CO2 + (R)-acetoin  (system)
   Genes: budA

pyruvate fermentation to (S)-acetoin
1. pyruvate:pyruvate acetaldehydetransferase (decarboxylating);alpha-acetolactate synthase;(S)-2-acetolactate synthase (ACETOLACTSYN-RXN), EC 2.2.1.6
   H+ + 2 pyruvate -> (S)-2-acetolactate + CO2  (system)
   Genes: alsS

pyruvate fermentation to isobutanol (engineered)
1. pyruvate:pyruvate acetaldehydetransferase (decarboxylating);alpha-acetolactate synthase;(S)-2-acetolactate synthase (ACETOLACTSYN-RXN), EC 2.2.1.6
   H+ + 2 pyruvate -> (S)-2-acetolactate + CO2  (system)
   Genes: alsS

acetate and ATP formation from acetyl-CoA I
1. acetate kinase (ACETATEKIN-RXN), EC 2.7.2.1
   acetate + ATP <-> acetyl phosphate + ADP  (system)
   Genes: I6J13_RS05900
2. phosphate acetyltransferase;phosphotransacetylase (PHOSACETYLTRANS-RXN), EC 2.3.1.8
   acetyl-CoA + phosphate <-> acetyl phosphate + coenzyme A  (system)
   Genes: pta

glycine degradation (Stickland reaction)
1. acetate kinase (ACETATEKIN-RXN), EC 2.7.2.1
   acetate + ATP <-> acetyl phosphate + ADP  (system)
   Genes: I6J13_RS05900

methanogenesis from acetate
1. acetate kinase (ACETATEKIN-RXN), EC 2.7.2.1
   acetate + ATP <-> acetyl phosphate + ADP  (system)
   Genes: I6J13_RS05900
2. phosphate acetyltransferase;phosphotransacetylase (PHOSACETYLTRANS-RXN), EC 2.3.1.8
   acetyl-CoA + phosphate <-> acetyl phosphate + coenzyme A  (system)
   Genes: pta

purine nucleobases degradation I (anaerobic)
1. acetate kinase (ACETATEKIN-RXN), EC 2.7.2.1
   acetate + ATP <-> acetyl phosphate + ADP  (system)
   Genes: I6J13_RS05900
2. methenyl tetrahydrofolate cyclohydrolase;methenyltetrahydrofolate cyclohydrolase;5,10-methenyltetrahydrofolate 5-hydrolase (decyclizing);5,10-methenyl-tetrahydropteroyl-[gamma-Glu] 5-hydrolase (decyclizing) (METHENYLTHFCYCLOHYDRO-RXN), EC 3.5.4.9
   5-10-METHENYL-THF-GLU-N + H2O <-> FORMYL-THF-GLU-N + H+  (system)
   Genes: I6J13_RS04375

2-aminoethylphosphonate degradation I
1. acetaldehyde dehydrogenase (acylating);acetaldehyde dehydrogenase (acetylating);acylating aldehyde dehydrogenase (ACETALD-DEHYDROG-RXN), EC 1.2.1.10
   acetaldehyde + coenzyme A + NAD+ <-> acetyl-CoA + NADH + H+  (system)
   Genes: adhE

2-hydroxypenta-2,4-dienoate degradation
1. acetaldehyde dehydrogenase (acylating);acetaldehyde dehydrogenase (acetylating);acylating aldehyde dehydrogenase (ACETALD-DEHYDROG-RXN), EC 1.2.1.10
   acetaldehyde + coenzyme A + NAD+ <-> acetyl-CoA + NADH + H+  (system)
   Genes: adhE

L-threonine degradation IV
1. acetaldehyde dehydrogenase (acylating);acetaldehyde dehydrogenase (acetylating);acylating aldehyde dehydrogenase (ACETALD-DEHYDROG-RXN), EC 1.2.1.10
   acetaldehyde + coenzyme A + NAD+ <-> acetyl-CoA + NADH + H+  (system)
   Genes: adhE

triethylamine degradation
1. acetaldehyde dehydrogenase (acylating);acetaldehyde dehydrogenase (acetylating);acylating aldehyde dehydrogenase (ACETALD-DEHYDROG-RXN), EC 1.2.1.10
   acetaldehyde + coenzyme A + NAD+ <-> acetyl-CoA + NADH + H+  (system)
   Genes: adhE

2-oxoisovalerate decarboxylation to isobutanoyl-CoA
1. dihydrolipoamide dehydrogenase;dihydrolipoyl dehydrogenase;lipoamide acyltransferase N6-(dihydrolipoyl)lysine:NAD+ oxidoreductase (RXN-7719), EC 1.8.1.4
   BCAA-dehydrogenase-DH-lipoyl + NAD+ <-> BCAA-dehydrogenase-lipoyl + NADH + H+  (system)
   Genes: I6J13_RS02140
   Evidence: PMID 13767908, 13471525, 16746974, 10966480
2. 2-keto-isovalerate dehydrogenase component;3-methyl-2-oxobutanoate dehydrogenase (1.2.4.4-RXN), EC 1.2.4.4
   3-methyl-2-oxobutanoate + BCAA-dehydrogenase-lipoyl + H+ <-> BCAA-dehydrogenase-2MP-DH-lipoyl + CO2  (system)
   Genes: I6J13_RS02030

(5Z)-dodecenoate biosynthesis II
1. 3-hydroxy cis Delta5-dodecenoyl-[acp] dehydratase (RXN0-2144), EC 4.2.1.59
   O-[S-(3R)-hydroxy-(5Z)-dodecenoylpantetheine-4'-phosphoryl]-L-serine residue -> O-[S-(2E,5Z-dodecadienoylpantetheine)-4'-phosphoryl]-L-serine residue + H2O  (system)
   Genes: fabZ
2. trans-2-decenoyl-ACP isomerase;(2E)-dec-2-enoyl-[acp] isomerase;trans-2-decenoyl-[acyl-carrier-protein] isomerase;trans-2-decenoyl-[acyl-carrier protein] isomerase (5.3.3.14-RXN), EC 5.3.3.14
   O-(S-2E-decenoylpantetheine-4'-phosphoryl)-L-serine residue <-> Cis-delta-3-decenoyl-ACPs  (system)
   Genes: I6J13_RS08505

trans-4-hydroxy-L-proline degradation I
1. 4-hydroxy-2-oxoglutarate aldolase;4-hydroxy-2-ketoglutarate aldolase (4OH2OXOGLUTARALDOL-RXN), EC 4.1.3.16
   4-Hydroxy-2-oxoglutarate <-> glyoxylate + pyruvate  (system)
   Genes: I6J13_RS05320

lipoprotein posttranslational modification
1. phosphatidylglycerolmdashprolipoprotein diacylglyceryl transferase (RXN0-20), EC 2.5.1.145
   L-1-PHOSPHATIDYL-GLYCEROL + -Cys- -> a [prolipoprotein]-S-1,2-diacyl-sn-glyceryl-L-cysteine + H+ + sn-glycerol 1-phosphate  (system)
   Genes: lgt

triclosan resistance
1. enoyl-[acyl-carrier-protein] reductase (NADH) (RXN-17126)
   NADH + H+ + trans-2,3-Dehydroacyl-[acyl-carrier protein] -> NAD+ + Saturated-Fatty-Acyl-ACPs  (system)
   Genes: fabK

di-trans,poly-cis-undecaprenyl phosphate biosynthesis
1. di-trans,poly-cis-decaprenyl diphosphate:isopentenyl-diphosphate undecaprenylcistransferase (RXN-8999), EC 2.5.1.31
   8 isopentenyl diphosphate + (2E,6E)-farnesyl diphosphate -> 8 diphosphate + di-trans,octa-cis-undecaprenyl diphosphate  (system)
   Genes: I6J13_RS05830
2. undecaprenyl pyrophosphate phosphatase (UNDECAPRENYL-DIPHOSPHATASE-RXN), EC 3.6.1.27
   di-trans,octa-cis-undecaprenyl diphosphate + H2O -> di-trans,octa-cis-undecaprenyl phosphate + H+ + phosphate  (system)
   Genes: I6J13_RS08890

peptidoglycan biosynthesis IV (Enterococcus faecium)
1. UDP-N-acetylmuramoyl-L-alanyl-D-glutamyl-meso-2,6-diaminopimelyl-D-alanyl-D-alanine:di-trans,poly-cis-undecaprenyl phosphate phospho-N-acetylmuramoyl-pentapeptide-transferase (RXN-8975), EC 2.7.8.13
   UDP-N-acetyl-alpha-D-muramoyl-L-alanyl-gamma-D-glutamyl-L-lysyl-D-alanyl-D-alanine + di-trans,octa-cis-undecaprenyl phosphate <-> undecaprenyl-diphospho-N-acetylmuramoyl-L-alanyl-gamma-D-glutamyl-L-lysyl- D-alanyl-D-alanine + UMP  (system)
   Genes: mraY
2. UDP-N-acetylglucosamine--N-acetylmuramyl-(pentapeptide) pyrophosphoryl-undecaprenol N-acetylglucosamine transferase (RXN-8976), EC 2.4.1.227
   undecaprenyl-diphospho-N-acetylmuramoyl-L-alanyl-gamma-D-glutamyl-L-lysyl- D-alanyl-D-alanine + UDP-N-acetyl-alpha-D-glucosamine -> ditrans,octacis-undecaprenyldiphospho-N-acetyl-(N-acetyl-beta-D-glucosaminyl)muramoyl-L-alanyl-gamma-D-glutamyl-L-lysyl-D-alanyl-D-alanine + H+ + UDP  (system)
   Genes: I6J13_RS09295

3-hydroxypropanoate cycle
1. malonic semialdehyde reductase;malonate semialdehyde reductase;3-hydroxypropionate:NADP+ oxidoreductase (RXN-8974), EC 1.1.1.298
   3-oxopropanoate + NADPH + H+ -> 3-hydroxypropanoate + NADP+  (system)
   Genes: I6J13_RS04725
2. acetyl-CoA carboxyltransferase;acetyl-CoA carboxylase;acetyl-CoA carboxytransferase;acetyl/propionyl-coa carboxylase alpha chain;Biotin carboxylase;acetyl CoA carboxytransferase (RXN0-5055), EC 2.1.3.15
   acetyl-CoA + a [BCCP dimer]-N6-carboxybiotinyl-L-lysine -> malonyl-CoA + a [BCCP dimer]-N6-biotinyl-L-lysine  (system)
   Genes: I6J13_RS08565 or accD

glyoxylate assimilation
1. malonic semialdehyde reductase;malonate semialdehyde reductase;3-hydroxypropionate:NADP+ oxidoreductase (RXN-8974), EC 1.1.1.298
   3-oxopropanoate + NADPH + H+ -> 3-hydroxypropanoate + NADP+  (system)
   Genes: I6J13_RS04725
2. acetyl-CoA carboxyltransferase;acetyl-CoA carboxylase;acetyl-CoA carboxytransferase;acetyl/propionyl-coa carboxylase alpha chain;Biotin carboxylase;acetyl CoA carboxytransferase (RXN0-5055), EC 2.1.3.15
   acetyl-CoA + a [BCCP dimer]-N6-carboxybiotinyl-L-lysine -> malonyl-CoA + a [BCCP dimer]-N6-biotinyl-L-lysine  (system)
   Genes: I6J13_RS08565 or accD

uracil degradation III
1. malonic semialdehyde reductase;malonate semialdehyde reductase;3-hydroxypropionate:NADP+ oxidoreductase (RXN-8974), EC 1.1.1.298
   3-oxopropanoate + NADPH + H+ -> 3-hydroxypropanoate + NADP+  (system)
   Genes: I6J13_RS04725

fatty acid biosynthesis initiation II
1. [acyl-carrier-protein] S-acetyltransferase;acetyl CoA:ACP transacylase;acetyl-CoA:ACP transacylase (ACP-S-ACETYLTRANSFER-RXN), EC 2.3.1.86, 2.3.1.85, 2.3.1.38
   acetyl-CoA + Acyl carrier protein <-> Acetyl-ACP + coenzyme A  (system)
   Genes: I6J13_RS08515

superpathway of fatty acid biosynthesis initiation (E. coli)
1. [acyl-carrier-protein] S-acetyltransferase;acetyl CoA:ACP transacylase;acetyl-CoA:ACP transacylase (ACP-S-ACETYLTRANSFER-RXN), EC 2.3.1.86, 2.3.1.85, 2.3.1.38
   acetyl-CoA + Acyl carrier protein <-> Acetyl-ACP + coenzyme A  (system)
   Genes: I6J13_RS08515

isopropylamine degradation
1. gamma-glutamyl-isopropylamide hydroxylase (RXN-8941)
   gamma-glutamyl-isopropylamide + NADH-P-OR-NOP + oxygen + H+ -> N-(gamma-L-glutamyl)-L-alaninol + NAD(P)+ + H2O  (system)
   Genes: I6J13_RS00950

8-amino-7-oxononanoate biosynthesis I
1. 3-hydroxypimeloyl-[acp] methyl ester dehydratase (RXN-11481), EC 4.2.1.59
   3-hydroxypimeloyl-ACP-methyl-esters -> Enoylpimeloyl-ACP-methyl-esters + H2O  (system)
   Genes: fabZ
2. 3-hydroxyglutaryl-[acp] methyl ester dehydratase (RXN-11477), EC 4.2.1.59
   3-Hydroxyglutaryl-ACP-methyl-ester -> Enoylglutaryl-ACP-methyl-esters + H2O  (system)
   Genes: fabZ

fatty acid elongation -- saturated
1. (3R)-3-hydroxyacyl-[acyl-carrier protein] dehydratase;3-hydroxyacyl-[acp] dehydratase;(R)3-hydroxyacyl-[acp]-[acyl-carrier protein]hydro-lyase (trans-Delta2-enoyl-[acyl-carrier-protein]-forming) (3-HYDROXYDECANOYL-ACP-DEHYDR-RXN), EC 2.3.1.86, 2.3.1.85, 4.2.1.59
   (R)-3-Hydroxyacyl-[acyl-carrier protein] -> trans-2,3-Dehydroacyl-[acyl-carrier protein] + H2O  (system)
   Genes: fabZ
2. enoyl-[acyl-carrier-protein] reductase (NADH);2,3,4-saturated-fatty-acid-[acp] reductase;2,3,4-saturated fatty acyl-[acp]:NAD+ oxidoreductase (ENOYL-ACP-REDUCT-NADH-RXN), EC 1.3.1.9
   NADH + H+ + trans-2,3-Dehydroacyl-[acyl-carrier protein] -> NAD+ + Saturated-Fatty-Acyl-ACPs  (system)
   Genes: fabK

NADH repair
1. NADHX epimerase (RXN-12752), EC 5.1.99.6
   (R)-NADHX -> (S)-NADHX  (system)
   Genes: I6J13_RS04370
   Evidence: PMID 21994945

palmitoleate biosynthesis I (from (5Z)-dodec-5-enoate)
1. 3-hydroxy cis Delta7-tetradecenoyl-[acp] dehydratase (RXN-10656), EC 4.2.1.59
   3-hydroxy-cis-D7-tetraecenoyl-ACPs -> Trans-D2-cis-D7-tetradecenoyl-ACPs + H2O  (system)
   Genes: fabZ
2. 3-hydroxy cis Delta9-hexadecenoyl-[acp] dehydratase (RXN-10660), EC 4.2.1.59
   3-hydroxy-cis-D9-hexaecenoyl-ACPs -> O-[S-(2E,9Z-hexadecadienoylpantetheine)-4'-phosphoryl]-L-serine residue + H2O  (system)
   Genes: fabZ

pyruvate decarboxylation to acetyl CoA
1. dihydrolipoyllysine-residue acetyltransferase;dihydrolipoamide acetyltransferase;lipoate acetyltransferase (RXN0-1133), EC 2.3.1.12
   coenzyme A + Pyruvate-dehydrogenase-acetylDHlipoyl -> acetyl-CoA + Pyruvate-dehydrogenase-dihydrolipoate  (system)
   Genes: I6J13_RS02025
2. dihydrolipoamide dehydrogenase;lipoate acetyltransferase N6-(dihydrolipoyl)lysine:NAD+ oxidoreductase;dihydrolipoyl dehydrogenase (RXN0-1132), EC 1.8.1.4
   NAD+ + Pyruvate-dehydrogenase-dihydrolipoate -> NADH + H+ + Pyruvate-dehydrogenase-lipoate  (system)
   Genes: I6J13_RS02140
   Evidence: PMID 13767908, 13471525, 16746974, 10966480

myo-inositol biosynthesis
1. inositol-1(or 4)-monophosphatase;inositol monopohsphatase;inositol-3-phosphate monophosphatase;myo-inositol 3-phosphate monophosphatase;myo-inositol-3-phosphate monophosphatase;inositol monophosphatase (MYO-INOSITOL-1OR-4-MONOPHOSPHATASE-RXN), EC 3.1.3.25
   1D-myo-inositol 3-monophosphate + H2O -> myo-inositol + phosphate  (system)
   Genes: I6J13_RS01210

L-asparagine degradation III (mammalian)
1. aspartate aminotransferase;aspartate transaminase (ASPAMINOTRANS-RXN), EC 2.6.1.1
   2-oxoglutarate + L-aspartate <-> L-glutamate + oxaloacetate  (system)
   Genes: I6J13_RS02300

L-aspartate biosynthesis
1. aspartate aminotransferase;aspartate transaminase (ASPAMINOTRANS-RXN), EC 2.6.1.1
   2-oxoglutarate + L-aspartate <-> L-glutamate + oxaloacetate  (system)
   Genes: I6J13_RS02300

L-aspartate degradation I
1. aspartate aminotransferase;aspartate transaminase (ASPAMINOTRANS-RXN), EC 2.6.1.1
   2-oxoglutarate + L-aspartate <-> L-glutamate + oxaloacetate  (system)
   Genes: I6J13_RS02300

L-aspartate degradation II
1. aspartate aminotransferase;aspartate transaminase (ASPAMINOTRANS-RXN), EC 2.6.1.1
   2-oxoglutarate + L-aspartate <-> L-glutamate + oxaloacetate  (system)
   Genes: I6J13_RS02300

L-glutamate degradation II
1. aspartate aminotransferase;aspartate transaminase (ASPAMINOTRANS-RXN), EC 2.6.1.1
   2-oxoglutarate + L-aspartate <-> L-glutamate + oxaloacetate  (system)
   Genes: I6J13_RS02300

biotin-carboxyl carrier protein assembly
1. acetyl-CoA carboxyltransferase;acetyl-CoA carboxylase;acetyl-CoA carboxytransferase;acetyl/propionyl-coa carboxylase alpha chain;Biotin carboxylase;acetyl CoA carboxytransferase (RXN0-5055), EC 2.1.3.15
   acetyl-CoA + a [BCCP dimer]-N6-carboxybiotinyl-L-lysine -> malonyl-CoA + a [BCCP dimer]-N6-biotinyl-L-lysine  (system)
   Genes: I6J13_RS08565 or accD
2. biotin--[acetyl-CoA carboxylase] synthetase;biotin-[acetyl-CoA-carboxylase] ligase (BIOTINLIG-RXN), EC 6.3.4.15
   ATP + 3-methylcrotonoyl-CoA-carboxylase-lysine + biotin -> AMP + BCCP-biotin-L-lysine + diphosphate + H+  (system)
   Genes: birA

candicidin biosynthesis
1. acetyl-CoA carboxyltransferase;acetyl-CoA carboxylase;acetyl-CoA carboxytransferase;acetyl/propionyl-coa carboxylase alpha chain;Biotin carboxylase;acetyl CoA carboxytransferase (RXN0-5055), EC 2.1.3.15
   acetyl-CoA + a [BCCP dimer]-N6-carboxybiotinyl-L-lysine -> malonyl-CoA + a [BCCP dimer]-N6-biotinyl-L-lysine  (system)
   Genes: I6J13_RS08565 or accD

octanoyl-[acyl-carrier protein] biosynthesis (mitochondria, yeast)
1. 3-hydroxyacyl-ACP dehydratase, mitochondrial;(3R)-3-hydroxybutanoyl-[acyl-carrier-protein] dehydrase;(R)-3-hydroxybutanoyl-[acyl-carrier protein] hydro-lyase;(R)-3-hydroxybutanoyl-[acp] dehydratase;(3R)-3-hydroxybutanoyl-[acyl-carrier protein] dehydratase (4.2.1.58-RXN), EC 2.3.1.86, 2.3.1.85, 4.2.1.59
   Beta-3-hydroxybutyryl-ACPs -> Crotonyl-ACPs + H2O  (system)
   Genes: fabZ
2. malonyl CoA-acyl carrier protein transacylase;[acyl-carrier-protein] S-malonyltransferase;[acp] S-malonyltransferase;malonyl-CoA:ACP transacylase;[acyl-carrier protein] S-malonyltransferase;malonyl CoA-acyl carrier protein transacylase, mitochondrial;malonyl-CoA:[acyl-carrier protein] S-malonyltransferase (MALONYL-COA-ACP-TRANSACYL-RXN), EC 2.3.1.86, 2.3.1.85, 2.3.1.39
   Acyl carrier protein + malonyl-CoA -> coenzyme A + Malonyl-acyl-carrierprotein-  (system)
   Genes: fabD

lipoate salvage I
1. lipoate adenylyl transferase;lipoate-ATP adenylate transferase;lipoate-protein ligase (RXN-8654)
   ATP + (R)-lipoate + H+ -> (lipoyl)adenylate + diphosphate  (system)
   Genes: I6J13_RS02015
2. lipoate-protein ligase;lipoyl-adenylate-protein ligase;lipoyl-adenylate--protein ligase (RXN-8655)
   (lipoyl)adenylate + 3-methylcrotonoyl-CoA-carboxylase-lysine -> AMP + Lipoyl-Protein-N6-lipoyllysine + 2 H+  (system)
   Genes: I6J13_RS02015

lipoate salvage II
1. lipoate adenylyl transferase;lipoate-ATP adenylate transferase;lipoate-protein ligase (RXN-8654)
   ATP + (R)-lipoate + H+ -> (lipoyl)adenylate + diphosphate  (system)
   Genes: I6J13_RS02015

fatty acid beta-oxidation V (unsaturated, odd number, di-isomerase-dependent)
1. acyl-CoA oxidase;fatty-acyl coenzyme A oxidase (RXN-12518), EC 1.3.3.6
   oxygen + a (5Z)-alkan-5-enoyl-CoA -> hydrogen peroxide + a (2E,5Z)-alka-2,5-dienoyl-CoA  (system)
   Genes: fadE

cis-vaccenate biosynthesis
1. 3-hydroxy cis vaccenoyl-[acp] dehydratase (RXN-9557), EC 4.2.1.59
   (R)-3-hydroxy-cis-vacc-11-enoyl-[acp] -> H2O + a ( 2-trans-11-cis)-octadeca-2,11-dienoyl-[acyl-carrier protein]  (system)
   Genes: fabZ

fatty acid biosynthesis (plant mitochondria)
1. malonyl CoA-acyl carrier protein transacylase;[acyl-carrier-protein] S-malonyltransferase;[acp] S-malonyltransferase;malonyl-CoA:ACP transacylase;[acyl-carrier protein] S-malonyltransferase;malonyl CoA-acyl carrier protein transacylase, mitochondrial;malonyl-CoA:[acyl-carrier protein] S-malonyltransferase (MALONYL-COA-ACP-TRANSACYL-RXN), EC 2.3.1.86, 2.3.1.85, 2.3.1.39
   Acyl carrier protein + malonyl-CoA -> coenzyme A + Malonyl-acyl-carrierprotein-  (system)
   Genes: fabD

mupirocin biosynthesis
1. malonyl CoA-acyl carrier protein transacylase;[acyl-carrier-protein] S-malonyltransferase;[acp] S-malonyltransferase;malonyl-CoA:ACP transacylase;[acyl-carrier protein] S-malonyltransferase;malonyl CoA-acyl carrier protein transacylase, mitochondrial;malonyl-CoA:[acyl-carrier protein] S-malonyltransferase (MALONYL-COA-ACP-TRANSACYL-RXN), EC 2.3.1.86, 2.3.1.85, 2.3.1.39
   Acyl carrier protein + malonyl-CoA -> coenzyme A + Malonyl-acyl-carrierprotein-  (system)
   Genes: fabD

chondroitin sulfate degradation I (bacterial)
1. 3-(4-deoxy-beta-D-gluc-4-enuronosyl)-N-acetyl-D-glucosamine hydrolase;unsaturated chondroitin disaccharide hydrolase (RXN-12178), EC 3.2.1.179
   4-deoxy-beta-D-gluc-4-enuronosyl-(1,3)-N-acetyl-D-galactosamine + H2O -> 4-deoxy-L-threo-hex-4-enopyranuronate + N-acetyl-D-galactosamine  (system)
   Genes: I6J13_RS05295
2. unsaturated chondroitin 6-sulfate disaccharide hydrolase (RXN-12177), EC 3.2.1.180
   4-deoxy-beta-D-gluc-4-enuronosyl-(1,3)-N-acetyl--D-galactosamine 6-sulfate + H2O -> N-acetyl-D-galactosamine 6-O-sulfate + 4-deoxy-L-threo-hex-4-enopyranuronate  (system)
   Genes: I6J13_RS05295

dermatan sulfate degradation I (bacterial)
1. 3-(4-deoxy-beta-D-gluc-4-enuronosyl)-N-acetyl-D-glucosamine hydrolase;unsaturated chondroitin disaccharide hydrolase (RXN-12178), EC 3.2.1.179
   4-deoxy-beta-D-gluc-4-enuronosyl-(1,3)-N-acetyl-D-galactosamine + H2O -> 4-deoxy-L-threo-hex-4-enopyranuronate + N-acetyl-D-galactosamine  (system)
   Genes: I6J13_RS05295

lipoate biosynthesis and incorporation II
1. lipoate-protein ligase;octanoate-non-lipoylated apo domain ligase (RXN0-5098), EC 6.3.1.20
   ATP + octanoate + 3-methylcrotonoyl-CoA-carboxylase-lysine -> AMP + Octanoylated-domains + diphosphate + H+  (system)
   Genes: I6J13_RS02015

methanofuran biosynthesis
1. 2-furaldehyde phosphate aminotransferase (RXN-8119), EC 2.6.1.108
   (5-formylfuran-3-yl)methyl phosphate + L-alanine -> [5-(aminomethyl)furan-3-yl]methyl phosphate + pyruvate  (system)
   Genes: I6J13_RS07265

thioredoxin pathway
1. thioredoxin reductase (THIOREDOXIN-REDUCT-NADPH-RXN), EC 1.8.1.9
   NADPH + Ox-Thioredoxin + H+ -> NADP+ + Red-Thioredoxin  (system)
   Genes: trxB

gallate biosynthesis
1. 3-dehydroquinate dehydratase (3-DEHYDROQUINATE-DEHYDRATASE-RXN), EC 4.2.1.10
   3-dehydroquinate <-> 3-dehydroshikimate + H2O  (system)
   Genes: aroD

quinate degradation I
1. 3-dehydroquinate dehydratase (3-DEHYDROQUINATE-DEHYDRATASE-RXN), EC 4.2.1.10
   3-dehydroquinate <-> 3-dehydroshikimate + H2O  (system)
   Genes: aroD

quinate degradation II
1. 3-dehydroquinate dehydratase (3-DEHYDROQUINATE-DEHYDRATASE-RXN), EC 4.2.1.10
   3-dehydroquinate <-> 3-dehydroshikimate + H2O  (system)
   Genes: aroD

ethylene biosynthesis V (engineered)
1. enolase;phosphoglycerate enolase;phosphopyruvate hydratase (2PGADEHYDRAT-RXN), EC 4.2.1.11
   2-phospho-D-glycerate <-> phosphoenolpyruvate + H2O  (system)
   Genes: eno
2. phosphoenolpyruvate carboxylase (PEPCARBOX-RXN), EC 4.1.1.31
   hydrogencarbonate + phosphoenolpyruvate -> oxaloacetate + phosphate  (system)
   Genes: ppc

2-oxoglutarate decarboxylation to succinyl-CoA
1. dihydrolipoamide dehydrogenase;dihydrolipoate dehydrogenase;dihydrolipoyltranssuccinylase N6-(dihydrolipoyl)lysine:NAD+ oxidoreductase;dihydrolipoyl dehydrogenase (RXN-7716), EC 1.8.1.4
   NAD+ + Oxo-glutarate-dehydrogenase-DH-lipoyl <-> NADH + Oxo-glutarate-dehydrogenase-lipoyl + H+  (system)
   Genes: I6J13_RS02140
   Evidence: PMID 13767908, 13471525, 16746974, 10966480

choline biosynthesis III
1. choline-phosphate cytidylyltransferase;CTP:phosphocholine cytidylyltransferase;cholinephosphate cytidylyltransferase (2.7.7.15-RXN), EC 2.7.7.15
   CTP + phosphocholine + H+ -> CDP-choline + diphosphate  (system)
   Genes: I6J13_RS06390

phosphatidylcholine biosynthesis II
1. choline-phosphate cytidylyltransferase;CTP:phosphocholine cytidylyltransferase;cholinephosphate cytidylyltransferase (2.7.7.15-RXN), EC 2.7.7.15
   CTP + phosphocholine + H+ -> CDP-choline + diphosphate  (system)
   Genes: I6J13_RS06390

juvenile hormone III biosynthesis I
1. farnesyl diphosphate phosphohydrolase;farnesyl diphosphate phosphatase (RXN-11776), EC 3.6.1.68
   (2E,6E)-farnesyl diphosphate + H2O -> (2E,6E)-farnesyl phosphate + H+ + phosphate  (system)
   Genes: I6J13_RS08890
   Evidence: PMID 19168029

sulfur reduction III
1. NAD(P)H sulfur oxidoreductase (RXN-14537), EC 1.8.1.18
   S0 + NADH-P-OR-NOP + H+ -> hydrogen sulfide + NAD(P)+  (system)
   Genes: I6J13_RS02655 or nox

arsenate detoxification I (glutaredoxin)
1. purine ribonucleoside:arsenate alpha-D-ribosyltransferase (RXN-7001), EC 2.4.2.1
   arsenate + Purine-Ribonucleosides -> Purine-Bases + ribose-1-arsenate  (system)
   Genes: I6J13_RS03770

tetrapyrrole biosynthesis I (from glutamate)
1. glutamatemdashtRNA ligase;glutamyl-tRNAGlu synthetase (GLURS-RXN), EC 6.1.1.17
   ATP + L-glutamate + GLT-tRNAs -> AMP + Charged-GLT-tRNAs + diphosphate  (system)
   Genes: gltX

glutathione-mediated detoxification II
1. [Cys-Gly]-S-conjugate dipeptidase;cysteinylglycine-(S) conjugate dipeptidase (RXN-6642)
   CPD-6262 + H2O -> glycine + S-Substituted-L-Cysteines  (system)
   Genes: I6J13_RS00955
2. cysteine conjugate beta-lyase;L-cysteine-S-conjugate thiol-lyase (deaminating pyruvate-forming);cysteine-S-conjugate beta-lyase;cystein-S-conjugate beta-lyase (RXN-6763), EC 4.4.1.13
   S-Substituted-L-Cysteines + H2O -> ammonium + pyruvate + Thiols  (system)
   Genes: I6J13_RS00095

L-selenocysteine biosynthesis I (bacteria)
1. seryl-tRNAsec synthetase;L-serine:tRNASec ligase (AMP-forming) (RXN0-2161), EC 6.1.1.11
   ATP + L-serine + ALA-tRNAs -> AMP + L-seryl-SEC-tRNAs + diphosphate  (system)
   Genes: serS

L-selenocysteine biosynthesis II (archaea and eukaryotes)
1. seryl-tRNAsec synthetase;L-serine:tRNASec ligase (AMP-forming) (RXN0-2161), EC 6.1.1.11
   ATP + L-serine + ALA-tRNAs -> AMP + L-seryl-SEC-tRNAs + diphosphate  (system)
   Genes: serS

glutathione-mediated detoxification I
1. [Cys-Gly]-S-conjugate dipeptidase;cysteinylglycine-(S) conjugate dipeptidase (RXN-6642)
   CPD-6262 + H2O -> glycine + S-Substituted-L-Cysteines  (system)
   Genes: I6J13_RS00955

gamma-glutamyl cycle
1. cysteinylglycine dipeptidase;Cys-Gly metallodipeptidase (RXN-6622), EC 3.4.13.18
   L-cysteinylglycine + H2O -> L-cysteine + glycine  (system)
   Genes: I6J13_RS00955

glutathione degradation (DUG pathway - yeast)
1. cysteinylglycine dipeptidase;Cys-Gly metallodipeptidase (RXN-6622), EC 3.4.13.18
   L-cysteinylglycine + H2O -> L-cysteine + glycine  (system)
   Genes: I6J13_RS00955

glutaminyl-tRNAgln biosynthesis via transamidation
1. glutamyl-tRNAGln synthetase (RXN-9386), EC 6.1.1.24
   ATP + GLN-tRNAs + L-glutamate -> AMP + L-glutamyl-tRNAGln + diphosphate  (system)
   Genes: gltX
2. aspartyl-tRNAAsn amidotransferase;glutamyl-tRNA(Gln) amidotransferase;glutamyl-tRNAGln amidotransferase (6.3.5.7-RXN), EC 6.3.5.7
   ATP + L-glutamine + L-glutamyl-tRNAGln + H2O -> ADP + Charged-GLN-tRNAs + L-glutamate + H+ + phosphate  (system)
   Genes: gatA or gatB

alpha-diglucosyldiacylglycerol biosynthesis
1. 1,2-diacylglycerol 3-alpha-glucosyltransferase;alpha-monoglucosyldiacylglycerol synthase (2.4.1.157-RXN), EC 2.4.1.337
   UDP-alpha-D-glucose + 1,2-Diacyl-sn-glycerol -> 1,2-Diacyl-3-O-(alpha-D-glucopyranosyl)-sn-glycerol + H+ + UDP  (system)
   Genes: I6J13_RS03020
2. alpha-diglucosyldiacylglycerol synthase (2.4.1.208-RXN), EC 2.4.1.208
   1,2-Diacyl-3-O-(alpha-D-glucopyranosyl)-sn-glycerol + UDP-alpha-D-glucose -> 12-DIACYL-3-O-ALPHA-D-GLUCOPYRANOSYL1 + H+ + UDP  (system)
   Genes: I6J13_RS03025

NAD salvage pathway III (to nicotinamide riboside)
1. NMN 5'-nucleotidase;beta-nicotinamide D-ribonucleotide phosphohydrolase (RXN-5841), EC 3.1.3.5
   beta-nicotinamide D-ribonucleotide + H2O -> 1-(beta-D ribofuranosyl)nicotinamide + phosphate  (system)
   Genes: I6J13_RS05520
2. NADP phosphatase;NADP+ phosphatase (RXN-5822), EC 3.1.3.2, 3.1.3.1
   NADP+ + H2O -> NAD+ + phosphate  (system)
   Genes: I6J13_RS05520
   Evidence: PMID 11395461, 10760156

pyridine nucleotide cycling (plants)
1. NMN 5'-nucleotidase;beta-nicotinamide D-ribonucleotide phosphohydrolase (RXN-5841), EC 3.1.3.5
   beta-nicotinamide D-ribonucleotide + H2O -> 1-(beta-D ribofuranosyl)nicotinamide + phosphate  (system)
   Genes: I6J13_RS05520
2. glutamine-dependent NAD(+) synthetase;glutamine-dependent NAD synthase;NAD synthetase (glutamine dependent);NAD+ synthetase, glutamine dependent (NAD-SYNTH-GLN-RXN), EC 6.3.5.1
   ATP + nicotinate adenine dinucleotide + L-glutamine + H2O -> AMP + L-glutamate + NAD+ + diphosphate + H+  (system)
   Genes: nadE

NAD phosphorylation and dephosphorylation
1. NADP phosphatase;NADP+ phosphatase (RXN-5822), EC 3.1.3.2, 3.1.3.1
   NADP+ + H2O -> NAD+ + phosphate  (system)
   Genes: I6J13_RS05520
   Evidence: PMID 11395461, 10760156

NAD/NADH phosphorylation and dephosphorylation
1. NADP phosphatase;NADP+ phosphatase (RXN-5822), EC 3.1.3.2, 3.1.3.1
   NADP+ + H2O -> NAD+ + phosphate  (system)
   Genes: I6J13_RS05520
   Evidence: PMID 11395461, 10760156

peptidoglycan cross-bridge biosynthesis IV (Weissella viridescens)
1. UDP-N-acetylmuramoylpentapeptide-lysine N6-alanyltransferase (2.3.2.10-RXN), EC 2.3.2.10
   UDP-N-acetyl-alpha-D-muramoyl-L-alanyl-gamma-D-glutamyl-L-lysyl-D-alanyl-D-alanine + Charged-ALA-tRNAs -> ALA-tRNAs + H+ + UDP-N-acetyl-alpha-D-muramoyl-L-alanyl-gamma-D-glutamyl-N6-(L-alanyl)-L-lysyl-D-alanyl-D-alanine  (system)
   Genes: I6J13_RS00600

cis-zeatin biosynthesis
1. tRNA dimethylallyltransferase (RXN0-6274), EC 2.5.1.75
   dimethylallyl diphosphate + 16S -rRNA adenine -> 2-methylthio-N-dimethylallyladenosine37 in tRNA + diphosphate  (system)
   Genes: miaA

L-valine degradation I
1. 3-methyl-2-oxobutanoate dehydrogenase;2-oxoisovalerate dehydrogenase (1.2.1.25-RXN), EC 1.2.1.25
   3-methyl-2-oxobutanoate + coenzyme A + NAD+ -> CO2 + isobutanoyl-CoA + NADH  (system)
   Genes: I6J13_RS02140

peptidoglycan cross-bridge biosynthesis III (Enterococcus faecalis)
1. N-acetylmuramoyl-N-glucosaminyl-diphosphoundecaprenyl-pentapeptide:alanine alanyltransferase (RXN-11310), EC 2.3.2.16
   ditrans,octacis-undecaprenyldiphospho-N-acetyl-(N-acetylglucosaminyl)muramoyl-L-alanyl-gamma-D-isoglutaminyl-L-lysyl-D-alanyl-D-alanine + Charged-ALA-tRNAs -> ALA-tRNAs + ditrans,octacis-undecaprenyldiphospho-N-acetyl-(N-acetylglucosaminyl)muramoyl-L-alanyl-gamma-D-isoglutaminyl-N6-(L-alanyl)-L-lysyl-D-alanyl-D-alanine + H+  (system)
   Genes: I6J13_RS00600
   Evidence: PMID 15228543
2. N-acetylmuramoyl-N-glucosaminyl-diphosphoundecaprenyl-hexapeptide:alanine alanyltransferase (RXN-11307)
   ditrans,octacis-undecaprenyldiphospho-N-acetyl-(N-acetylglucosaminyl)muramoyl-L-alanyl-gamma-D-isoglutaminyl-N6-(L-alanyl)-L-lysyl-D-alanyl-D-alanine + Charged-ALA-tRNAs -> ALA-tRNAs + UDP-N-acetylmuramoyl-L-alanyl-D-isglutaminyl-N6-(L-alanyl-L-alanyl)-L-lysyl-D-alanyl-D-alanine + H+  (system)
   Genes: I6J13_RS00595

queuosine biosynthesis
1. tRNA-guanine transglycosylase (RXN0-1321), EC 2.4.2.29
   preQ1 + 16S rRNA guanine -> guanine + a 7-aminomethyl-7-deazaguanine at position 34 of a tRNA containing GUN anticodon  (system)
   Genes: tgt
2. tRNA preQ134 S-adenosylmethionine ribosyltransferase-isomerase (RXN0-1342), EC 2.4.99.17
   S-Adenosyl-L-methionine + a 7-aminomethyl-7-deazaguanine at position 34 of a tRNA containing GUN anticodon -> adenine + L-methionine + H+ + a tRNA epoxyqueuosine  (system)
   Genes: queA

L-homomethionine biosynthesis
1. 2-oxo-5-methylthiopentanoate aminotransferase (RXN-2205)
   5-(methylsulfanyl)-2-oxopentanoate + Amino-Acids-20 <-> 2-Oxo-carboxylates + L-homomethionine  (system)
   Genes: I6J13_RS02190